Pathway: Sphingolipid metabolism - Vibrio cholerae O1 El Tor N16961
KEGG pathway vch00600
Organism: Vibrio cholerae O1 El Tor N16961 (Prokaryotes > Bacteria > other Gammaproteobacteria > Vibrio)
Projected from a reference pathway through KEGG orthologs, so not all of it need apply to this organism.
Class: Metabolism > Lipid metabolism

Reactions:
* Gangliotriaosylceramide-II3 sulfate => Lactosylceramide sulfate. Gangliotriaosylceramide-II3 sulfate + H2O <=> Lactosylceramide sulfate + N-Acetyl-D-galactosamine (R12963, EC 3.2.1.52). Catalysed by hexosaminidase: VC_0613, VC_2217.
* GM4 => Galactosylceramide. Galactosylceramide + N-Acetylneuraminate <=> GM4 + H2O (R04018, EC 3.2.1.18). Catalysed by sialidase: VC_1784.
* Globoside => alpha-D-Galactosyl-(1->4)-beta-D-galactosyl-(1->4)-beta-D-glucosyl-(1<->1)-ceramide. alpha-D-Galactosyl-(1->4)-beta-D-galactosyl-(1->4)-beta-D-glucosyl-(1<->1)-ceramide + N-Acetyl-D-galactosamine <=> Globoside + H2O (R04184, EC 3.2.1.52). Catalysed by hexosaminidase: VC_0613, VC_2217.
* N-Acetyl-D-galactosaminyl-(N-acetylneuraminyl)-D-galactosyl-D-glucosylceramide => GM3. N-Acetyl-D-galactosaminyl-(N-acetylneuraminyl)-D-galactosyl-D-glucosylceramide + H2O <=> GM3 + N-Acetyl-D-galactosamine (R04586, EC 3.2.1.52). Catalysed by hexosaminidase: VC_0613, VC_2217.
* GA2 => Lactosylceramide. GA2 + H2O <=> Lactosylceramide + N-Acetyl-D-galactosamine (R03492, EC 3.2.1.52). Catalysed by hexosaminidase: VC_0613, VC_2217.

Compounds on the reference map, across all species:
L-Serine; Palmitoyl-CoA; N-Acylsphingosine; Sphingosine; Ethanolamine phosphate; Sphingomyelin; Sphinganine; Sphinganine 1-phosphate; Glucosylceramide; Lactosylceramide; Psychosine; Galactosylceramide; 3-Dehydrosphinganine; Ceramide 1-phosphate; D-Glucosylsphingosine; Globoside; Lactosylceramide sulfate; Sphingosyl-phosphocholine; GM3; alpha-D-Galactosyl-(1->4)-beta-D-galactosyl-(1->4)-beta-D-glucosyl-(1<->1)-ceramide; N-Acetyl-D-galactosaminyl-(N-acetylneuraminyl)-D-galactosyl-D-glucosylceramide; D-Galactosyl-N-acetyl-D-galactosaminyl-(N-acetylneuraminyl)-D-galactosyl-D-glucosylceramide; Ceramide 2-aminoethylphosphonate; Ceramide phosphoethanolamine; Sphingosine 1-phosphate; Sulfatide; Digalactosylceramide; Digalactosylceramide sulfate; GM4; GA2; GA1; Dihydroceramide; Phytosphingosine; Phytoceramide; Gangliotriaosylceramide-II3 sulfate

Related pathways:
* Glycine, serine and threonine metabolism
